Pathway: Glycolysis / Gluconeogenesis - Enterobacter sp. T2
KEGG pathway enz00010
Organism: Enterobacter sp. T2 (Prokaryotes > Bacteria > Enterobacteria > Enterobacter)
The steps and any description are KEGG's general ones. This genome's genes are matched to them by orthology.
Only part of this genome's gene assignments is listed here.
Class: Metabolism > Carbohydrate metabolism

Glycolysis is the process of converting glucose into pyruvate and generating small amounts of ATP (energy) and NADH (reducing power). It is a central pathway that produces important precursor metabolites: six-carbon compounds of glucose-6P and fructose-6P and three-carbon compounds of glycerone-P, glyceraldehyde-3P, glycerate-3P, phosphoenolpyruvate, and pyruvate. Acetyl-CoA, another important precursor metabolite, is produced by oxidative decarboxylation of pyruvate. When the enzyme genes of this pathway are examined in completely sequenced genomes, the reaction steps of three-carbon compounds from glycerone-P to pyruvate form a conserved core module, which is found in almost all organisms and which sometimes contains operon structures in bacterial genomes. Gluconeogenesis is a synthesis pathway of glucose from noncarbohydrate precursors. It is essentially a reversal of glycolysis with minor variations of alternative paths.

Glycolysis (Embden-Meyerhof pathway), glucose => pyruvate (module M00001, complete in this genome)
1. alpha-D-Glucose => alpha-D-Glucose 6-phosphate. ATP + alpha-D-Glucose <=> ADP + alpha-D-Glucose 6-phosphate (R01786, EC 2.7.1.2). Catalysed by glucokinase: glk (G0034_16535).
2. alpha-D-Glucose 6-phosphate <=> D-Fructose 6-phosphate (R13199, EC 5.3.1.9). Catalysed by glucose-6-phosphate isomerase: pgi (G0034_01155).
3. D-Fructose 6-phosphate => D-Fructose 1,6-bisphosphate. ATP + D-Fructose 6-phosphate <=> ADP + D-Fructose 1,6-bisphosphate (R00756, EC 2.7.1.11). Catalysed by 6-phosphofructokinase 1: pfkA (G0034_22655); 6-phosphofructokinase 2: pfkB (G0034_08945).
4. D-Fructose 1,6-bisphosphate <=> Glycerone phosphate + D-Glyceraldehyde 3-phosphate (R01068, EC 4.1.2.13). Catalysed by fructose-bisphosphate aldolase, class II: fbaA (G0034_18790); fructose-bisphosphate aldolase, class I: fbaB (G0034_15430).
5. Glycerone phosphate <=> D-Glyceraldehyde 3-phosphate. D-Glyceraldehyde 3-phosphate <=> Glycerone phosphate (R01015, EC 5.3.1.1). Catalysed by triosephosphate isomerase (TIM): tpiA (G0034_22635).
6. D-Glyceraldehyde 3-phosphate <=> 3-Phospho-D-glyceroyl phosphate. D-Glyceraldehyde 3-phosphate + Orthophosphate + NAD+ <=> 3-Phospho-D-glyceroyl phosphate + NADH + H+ (R01061, EC 1.2.1.12). Catalysed by glyceraldehyde 3-phosphate dehydrogenase (phosphorylating): gapA (G0034_08720), gap (G0034_10820), gap (G0034_13210).
7. 3-Phospho-D-glyceroyl phosphate <=> 3-Phospho-D-glycerate. ATP + 3-Phospho-D-glycerate <=> ADP + 3-Phospho-D-glyceroyl phosphate (R01512, EC 2.7.2.3). Catalysed by phosphoglycerate kinase: pgk (G0034_18795).
8. 3-Phospho-D-glycerate <=> 2-Phospho-D-glycerate. 2-Phospho-D-glycerate <=> 3-Phospho-D-glycerate (R01518, EC 5.4.2.11, 5.4.2.12). Catalysed by 2,3-bisphosphoglycerate-dependent phosphoglycerate mutase: gpmA (G0034_06535); 2,3-bisphosphoglycerate-independent phosphoglycerate mutase: gpmM (G0034_00595); 2,3-bisphosphoglycerate-dependent phosphoglycerate mutase: gpmB (G0034_03245).
9. 2-Phospho-D-glycerate <=> Phosphoenolpyruvate. 2-Phospho-D-glycerate <=> Phosphoenolpyruvate + H2O (R00658, EC 4.2.1.11). Catalysed by enolase 1/2/3: eno (G0034_18250).
10. Phosphoenolpyruvate => Pyruvate. ATP + Pyruvate <=> ADP + Phosphoenolpyruvate (R00200, EC 2.7.1.40). Catalysed by pyruvate kinase: pykF (G0034_09255), pyk (G0034_13570).

Gluconeogenesis, oxaloacetate => fructose-6P (module M00003, complete in this genome)
1. Oxaloacetate => Phosphoenolpyruvate. ATP + Oxaloacetate <=> ADP + Phosphoenolpyruvate + CO2 (R00341, EC 4.1.1.49). Catalysed by phosphoenolpyruvate carboxykinase (ATP): pckA (G0034_21355).
2. Phosphoenolpyruvate <=> 2-Phospho-D-glycerate. Reaction R00658 (eno), as in step 9 of module M00001.
3. 2-Phospho-D-glycerate <=> 3-Phospho-D-glycerate. Reaction R01518 (gpmA, gpmM, gpmB), as in step 8 of module M00001.
4. 3-Phospho-D-glycerate <=> 3-Phospho-D-glyceroyl phosphate. Reaction R01512 (pgk), as in step 7 of module M00001.
5. 3-Phospho-D-glyceroyl phosphate <=> D-Glyceraldehyde 3-phosphate. Reaction R01061 (gapA, gap), as in step 6 of module M00001.
6. D-Glyceraldehyde 3-phosphate <=> Glycerone phosphate. Reaction R01015 (tpiA), as in step 5 of module M00001.
7. Glycerone phosphate + D-Glyceraldehyde 3-phosphate <=> D-Fructose 1,6-bisphosphate. Reaction R01068 (fbaA, fbaB), as in step 4 of module M00001.
8. D-Fructose 1,6-bisphosphate => D-Fructose 6-phosphate. D-Fructose 1,6-bisphosphate + H2O <=> D-Fructose 6-phosphate + Orthophosphate (R00762, EC 3.1.3.11). Catalysed by fructose-1,6-bisphosphatase II: glpX (G0034_22615); fructose-1,6-bisphosphatase I: fbp (G0034_02220).

Pyruvate oxidation, pyruvate => acetyl-CoA (module M00307, complete in this genome)
1. Pyruvate + Thiamin diphosphate => 2-(alpha-Hydroxyethyl)thiamine diphosphate. Pyruvate + Thiamin diphosphate <=> 2-(alpha-Hydroxyethyl)thiamine diphosphate + CO2 (R00014, EC 1.2.4.1). Catalysed by pyruvate dehydrogenase E1 component: aceE (G0034_03780).
2. 2-(alpha-Hydroxyethyl)thiamine diphosphate + Enzyme N6-(lipoyl)lysine <=> [Dihydrolipoyllysine-residue acetyltransferase] S-acetyldihydrolipoyllysine + Thiamin diphosphate (R03270, EC 1.2.4.1). Catalysed by pyruvate dehydrogenase E1 component: aceE.
3. [Dihydrolipoyllysine-residue acetyltransferase] S-acetyldihydrolipoyllysine <=> Acetyl-CoA + Enzyme N6-(dihydrolipoyl)lysine. Acetyl-CoA + Enzyme N6-(dihydrolipoyl)lysine <=> CoA + [Dihydrolipoyllysine-residue acetyltransferase] S-acetyldihydrolipoyllysine (R02569, EC 2.3.1.12). Catalysed by pyruvate dehydrogenase E2 component (dihydrolipoyllysine-residue acetyltransferase): aceF (G0034_03785).
Alternative to steps 1-3: Pyruvate => Acetyl-CoA. Pyruvate + CoA + NAD+ <=> Acetyl-CoA + CO2 + NADH + H+ (R00209, EC 1.2.1.104). Catalysed by pyruvate dehydrogenase E1 component: aceE; dihydrolipoyl dehydrogenase: lpdA (G0034_03790); pyruvate dehydrogenase E2 component (dihydrolipoyllysine-residue acetyltransferase): aceF. Alternatively: 2 Reduced ferredoxin + Acetyl-CoA + CO2 + 2 H+ <=> 2 Oxidized ferredoxin + Pyruvate + CoA (R01196, EC 1.2.7.1). Catalysed by pyruvate-ferredoxin/flavodoxin oxidoreductase: nifJ (G0034_12140). Alternatively: Pyruvate + CoA + Oxidized flavodoxin <=> Acetyl-CoA + CO2 + Reduced flavodoxin (R10866, EC 1.2.8.1). Catalysed by pyruvate-ferredoxin/flavodoxin oxidoreductase: nifJ.
4. Enzyme N6-(dihydrolipoyl)lysine <=> Enzyme N6-(lipoyl)lysine. Enzyme N6-(dihydrolipoyl)lysine + NAD+ <=> Enzyme N6-(lipoyl)lysine + NADH + H+ (R07618, EC 1.8.1.4). Catalysed by dihydrolipoyl dehydrogenase: lpdA.

Further reactions
alpha-D-Glucose <=> beta-D-Glucose (R01602, EC 5.1.3.3). Catalysed by aldose 1-epimerase: galM (G0034_06540).
beta-D-Glucose => beta-D-Glucose 6-phosphate. ATP + beta-D-Glucose <=> ADP + beta-D-Glucose 6-phosphate (R01600, EC 2.7.1.2). Catalysed by glucokinase: glk.
alpha-D-Glucose 6-phosphate <=> beta-D-Glucose 6-phosphate (R02739, EC 5.1.3.15, 5.3.1.9). Catalysed by glucose-6-phosphate 1-epimerase: G0034_08715; glucose-6-phosphate isomerase: pgi.
alpha-D-Glucose 6-phosphate <=> beta-D-Fructose 6-phosphate (R02740, EC 5.3.1.9). Catalysed by glucose-6-phosphate isomerase: pgi.
Pyruvate <=> Phosphoenolpyruvate. ATP + Pyruvate + H2O <=> AMP + Phosphoenolpyruvate + Orthophosphate (R00199, EC 2.7.9.2). Catalysed by pyruvate, water dikinase: ppsA (G0034_09105).
Acetate => Acetyl-CoA. ATP + Acetate + CoA <=> AMP + Diphosphate + Acetyl-CoA (R00235, EC 6.2.1.1). Catalysed by acetyl-CoA synthetase: acs (G0034_01530).
Acetaldehyde <=> Acetate. Acetaldehyde + NAD+ + H2O <=> Acetate + NADH + H+ (R00710, EC 1.2.1.3). Catalysed by aldehyde dehydrogenase (NAD+): G0034_02805.
Acetaldehyde <=> Acetate. Acetaldehyde + NADP+ + H2O <=> Acetate + NADPH + H+ (R00711, EC 1.2.1.-). Catalysed by aldehyde dehydrogenase: G0034_00695.
Ethanol <=> Acetaldehyde. Ethanol + NADP+ <=> Acetaldehyde + NADPH + H+ (R00746, EC 1.1.1.2). Catalysed by alcohol/geraniol dehydrogenase (NADP+): G0034_20420; alcohol dehydrogenase (NADP+): G0034_10515.
Ethanol <=> Acetaldehyde. Ethanol + NAD+ <=> Acetaldehyde + NADH + H+ (R00754, EC 1.1.1.1). Catalysed by alcohol dehydrogenase: G0034_10565; S-(hydroxymethyl)glutathione dehydrogenase / alcohol dehydrogenase: G0034_10900, G0034_12015, G0034_19300; acetaldehyde dehydrogenase / alcohol dehydrogenase: adhE (G0034_12755); alcohol dehydrogenase, propanol-preferring: adhP (G0034_11560); alcohol dehydrogenase: G0034_11975.
D-Glucose 1-phosphate => alpha-D-Glucose. D-Glucose 1-phosphate + H2O <=> alpha-D-Glucose + Orthophosphate (R00947, EC 3.1.3.10). Catalysed by glucose-1-phosphatase: agp (G0034_07920); glucose-1-phosphatase: yihX (G0034_22825).
D-Glucose 1-phosphate <=> alpha-D-Glucose 6-phosphate (R00959, EC 5.4.2.2). Catalysed by phosphoglucomutase: pgm (G0034_06285).
D-Glucose => alpha-D-Glucose 6-phosphate. Protein N(pi)-phospho-L-histidine + D-Glucose <=> Protein histidine + alpha-D-Glucose 6-phosphate (R02738, EC 2.7.1.199). Catalysed by sugar PTS system EIIA component: crr (G0034_16685); glucose PTS system EIICB or EIICBA component: ptsG (G0034_08435); maltose/glucose PTS system EIICB component: G0034_09550, G0034_18235, malX (G0034_20045); glucose PTS system EIICBA or EIICB component: G0034_05320.
Salicin => Salicin 6-phosphate. Protein N(pi)-phospho-L-histidine + Salicin <=> Protein histidine + Salicin 6-phosphate (R04394, EC 2.7.1.-). Catalysed by beta-glucoside (arbutin/salicin/cellobiose) PTS system EIICB component: ascF (G0034_17980); sugar PTS system EIIA component: crr.
Salicin 6-phosphate => beta-D-Glucose 6-phosphate. Salicin 6-phosphate + H2O <=> Salicyl alcohol + beta-D-Glucose 6-phosphate (R05134, EC 3.2.1.86). Catalysed by 6-phospho-beta-glucosidase: G0034_08895; 6-phospho-beta-glucosidase: G0034_00245, G0034_06890, G0034_16895, G0034_17985, G0034_18700.
Arbutin => Arbutin 6-phosphate. Protein N(pi)-phospho-L-histidine + Arbutin <=> Protein histidine + Arbutin 6-phosphate (R05132, EC 2.7.1.-). Catalysed by beta-glucoside (arbutin/salicin/cellobiose) PTS system EIICB component: ascF; sugar PTS system EIIA component: crr.
Arbutin 6-phosphate => beta-D-Glucose 6-phosphate. Arbutin 6-phosphate + H2O <=> Hydroquinone + beta-D-Glucose 6-phosphate (R05133, EC 3.2.1.86). Catalysed by 6-phospho-beta-glucosidase: G0034_08895; 6-phospho-beta-glucosidase: G0034_00245, G0034_06890, G0034_16895, G0034_17985, G0034_18700.

Modules complete in this genome
Glycolysis, core module involving three-carbon compounds (M00002)
Gluconeogenesis, oxaloacetate => fructose-6P (M00003)
Glycolysis (Embden-Meyerhof pathway), glucose => pyruvate (M00001)
Pyruvate oxidation, pyruvate => acetyl-CoA (M00307)
